GCA_013009555.1 (dienerlab/2026_strain_course): L-arginine biosynthesis IV (archaebacteria)
Organism: an organism or community that the file does not name
4 reactions and 5 genes.

reaction | equation | compartment | EC | gene rule | PMID
rxn00414_c0: hydrogen-carbonate:L-glutamine amido-ligase (ADP-forming, carbamate-phosphorylating) | H2O + 2 ATP + L-Glutamine + H2CO3 => 2 H+ + Phosphate + 2 ADP + L-Glutamate + Carbamoylphosphate | cytosol | 6.3.5.5 | (CP046176_1_3029 or CP046176_1_3655) and CP046176_1_3030 | -
rxn01434_c0: L-Citrulline:L-aspartate ligase (AMP-forming) | ATP + L-Aspartate + Citrulline => 2 H+ + AMP + PPi + L-Argininosuccinate | cytosol | 6.3.4.5 | CP046176_1_3818 | -
rxn00802_c0: 2-(Nomega-L-arginino)succinate arginine-lyase (fumarate-forming) | L-Argininosuccinate <=> Fumarate + L-Arginine | cytosol | 4.3.2.1 | CP046176_1_4117 | -
rxn07456_c0: rxn07456 | 2 ATP + H2CO3 + NH3 => 2 H+ + Phosphate + 2 ADP + Carbamoylphosphate | cytosol | 6.3.5.5 | (CP046176_1_3029 or CP046176_1_3655) and CP046176_1_3030 | -